curated_model_2017_09_19_15:13:03 (gulermalaria/iPfal17_curation): Anaplerotic Reactions
Organism: an organism or community that the file does not name
4 reactions and 4 genes.
The model file names no subsystems; reactions are grouped by the subsystem or pathway that their identifiers have in BiGG, VMH, KEGG or MetaCyc, so a group may be only a fragment of its pathway.

1. Inorganic triphosphatase, EC 3.6.1.25
   H2O + Inorganic_triphosphate -> H + Phosphate + Diphosphate  (cytoplasm)
   Genes: PF14_0541 or PFC0710w

2. Inorganic diphosphatase, EC 3.6.1.1
   H2O + Diphosphate -> 2 H + 2 Phosphate  (cytoplasm)
   Genes: PF14_0541 or PFC0710w

3. Phosphoenolpyruvate carboxylase, EC 4.1.1.31
   CO2 + H2O + Phosphoenolpyruvate -> H + Oxaloacetate + Phosphate  (cytoplasm)
   Genes: PF14_0246

4. Phosphoenolpyruvate carboxykinase (ATP), EC 4.1.1.49
   ATP + Oxaloacetate -> ADP + CO2 + Phosphoenolpyruvate  (cytoplasm)
   Genes: PF13_0234

Genes: PF14_0246, PF13_0234, PF14_0541, PFC0710w